Clostridium sp. L2-50 (cgj-tang/MAMBO_MCMC_run): Histidine metabolism
Organism: Clostridium sp.
11 reactions and 11 genes.
The model file names no subsystems; reactions are grouped by the subsystem or pathway that their identifiers have in BiGG, VMH, KEGG or MetaCyc, so a group may be only a fragment of its pathway.

1. histidinol-phosphatase (HISTP), EC 3.1.3.15
   H2O + L-Histidinol phosphate → L-Histidinol + phosphate  (cytosol)
   Genes: 411489.7.peg.675

2. histidinol dehydrogenase (HISTD), EC 1.1.1.23
   H2O + L-Histidinol + 2 NAD+ → 3 H+ + L-histidine + 2 NADH  (cytosol)
   Genes: 411489.7.peg.747

3. L-histidinol:NAD+ oxidoreductase (HISTDOX)
   L-Histidinol + NAD+ ⇌ H+ + L-Histidinal + NADH  (cytosol)
   Genes: 0000000.0.peg.747

4. L-histidinal:NAD+ oxidoreductase (HISTLOX)
   H2O + L-Histidinal + NAD+ → 2 H+ + L-histidine + NADH  (cytosol)
   Genes: 0000000.0.peg.747

5. phosphoribosylpyrophosphate synthetase (PRPPS), EC 2.7.6.1
   ATP + alpha-D-Ribose 5-phosphate ⇌ AMP + H+ + 5-Phospho-alpha-D-ribose 1-diphosphate  (cytosol)
   Genes: 0000000.0.peg.2140

6. ATP phosphoribosyltransferase (ATPPRT), EC 2.4.2.17
   ATP + 5-Phospho-alpha-D-ribose 1-diphosphate → Diphosphate + 1-(5-Phosphoribosyl)-ATP  (cytosol)
   Genes: 411489.7.peg.745 and 411489.7.peg.746

7. phosphoribosyl-ATP pyrophosphatase (PRATPP), EC 3.6.1.31
   H2O + 1-(5-Phosphoribosyl)-ATP → H+ + Diphosphate + 1-(5-Phosphoribosyl)-AMP  (cytosol)
   Genes: 0000000.0.peg.749

8. phosphoribosyl-AMP cyclohydrolase (PRAMPC), EC 3.5.4.19
   H2O + 1-(5-Phosphoribosyl)-AMP → 1-(5-Phosphoribosyl)-5-[(5-phosphoribosylamino)methylideneamino]imidazole-4-carboxamide  (cytosol)
   Genes: 0000000.0.peg.749

9. 1-(5-phosphoribosyl)-5-[(5-phosphoribosylamino)methylideneamino)imidazole-4-carboxamide isomerase (PRMICI), EC 5.3.1.16
   1-(5-Phosphoribosyl)-5-[(5-phosphoribosylamino)methylideneamino]imidazole-4-carboxamide ⇌ 5-[(5-phospho-1-deoxyribulos-1-ylamino)methylideneamino]-1-(5-phosphoribosyl)imidazole-4-carboxamide  (cytosol)
   Genes: 0000000.0.peg.487

10. Imidazole-glycerol-3-phosphate synthase (IG3PS), EC 2.4.2.-
   L-glutamine + 5-[(5-phospho-1-deoxyribulos-1-ylamino)methylideneamino]-1-(5-phosphoribosyl)imidazole-4-carboxamide → 5-Amino-1-(5-Phospho-D-ribosyl)imidazole-4-carboxamide + D-erythro-1-(Imidazol-4-yl)glycerol 3-phosphate + L-glutamate(1-) + H+  (cytosol)
   Genes: 411489.7.peg.116 or 411489.7.peg.882

11. imidazoleglycerol-phosphate dehydratase (IGPDH), EC 4.2.1.19
   D-erythro-1-(Imidazol-4-yl)glycerol 3-phosphate → H2O + 3-(Imidazol-4-yl)-2-oxopropyl phosphate  (cytosol)
   Genes: 411489.7.peg.748